Path2Models BMID000000140563: Carbon fixation in photosynthetic organisms
Organism: Kineococcus radiotolerans (strain ATCC BAA-149 / DSM 14245 / SRS30216)
19 reactions and 37 genes.
The model assigns no subsystems; reactions are grouped by the KEGG pathway of their KEGG reaction, so a group may be only a fragment of its pathway. Arrows are two-way because the pipeline did not curate directions.

reaction | equation | compartment | EC | gene rule | PMID
MNXR2184_i: D-fructose-1,6-bisphosphate D-glyceraldehyde-3-phosphate-lyase (glycerone-phosphate-forming) | D-fructofuranose 1,6-bisphosphate(4-) <=> D-glyceraldehyde 3-phosphate + glycerone phosphate | intracellular | 4.1.2.13 | Krad_2157 or Krad_4124 or MetaCyc_GI4N_67_MONOMER or MetaCyc_GI4N_2647_MONOMER | -
MNXR2549_i: D-glyceraldehyde-3-phosphate:NAD+ oxidoreductase (phosphorylating) | H(+) + NADH(2-) + 3-phosphonato-D-glyceroyl phosphate(4-) <=> D-glyceraldehyde 3-phosphate + NAD(+) + phosphate | intracellular | 1.2.1.12, 1.2.1.13, 1.2.1.59 | Krad_2931 or MetaCyc_GI4N_3869_MONOMER | -
MNXR5115_i: D-glyceraldehyde-3-phosphate aldose-ketose-isomerase | glycerone phosphate <=> D-glyceraldehyde 3-phosphate | intracellular | 5.3.1.1 | Krad_1917 or Krad_2929 or MetaCyc_GI4N_307_MONOMER or MetaCyc_GI4N_3871_MONOMER | -
MNXR56324_i: Sedoheptulose-7-phosphate:D-glyceraldehyde-3-phosphate glycolaldehyde transferase | sedoheptulose 7-phosphate(2-) + D-glyceraldehyde 3-phosphate <=> D-xylulose 5-phosphate(2-) + D-ribose 5-phosphate | intracellular | 2.2.1.1 | Krad_2922 or MetaCyc_GI4N_2483_MONOMER or MetaCyc_GI4N_3878_MONOMER | -
MNXR55894_i: D-ribose-5-phosphate aldose-ketose-isomerase | D-ribulose 5-phosphate(2-) <=> D-ribose 5-phosphate | intracellular | 5.3.1.20, 5.3.1.6 | Krad_1918 or Krad_3522 or Krad_4226 or MetaCyc_GI4N_306_MONOMER or MetaCyc_GI4N_2545_MONOMER or MetaCyc_GI4N_3262_MONOMER | -
MNXR4653_i: D-Ribulose-5-phosphate 3-epimerase | D-xylulose 5-phosphate(2-) <=> D-ribulose 5-phosphate(2-) | intracellular | 5.1.3.1 | Krad_2980 or MetaCyc_GI4N_3819_MONOMER | -
MNXR8268_i: ATP:D-ribulose-5-phosphate 1-phosphotransferase | H(+) + D-ribulose 1,5-bisphosphate(4-) + ADP <=> D-ribulose 5-phosphate(2-) + ATP | intracellular | 2.7.1.19 | MetaCyc_GI4N_1245_MONOMER | -
MNXR35646_i: D-Fructose 6-phosphate:D-glyceraldehyde-3-phosphate glycolaldehyde transferase | D-xylulose 5-phosphate(2-) + D-erythrose 4-phosphate(2-) <=> D-glyceraldehyde 3-phosphate + beta-D-fructofuranose 6-phosphate(2-) | intracellular | 2.2.1.1 | Krad_2922 or MetaCyc_GI4N_2483_MONOMER or MetaCyc_GI4N_3878_MONOMER | -
MNXR2550_i: D-glyceraldehyde-3-phosphate:NADP+ oxidoreductase (phosphorylating) | H(+) + 3-phosphonato-D-glyceroyl phosphate(4-) + NADPH <=> NADP(+) + D-glyceraldehyde 3-phosphate + phosphate | intracellular | 1.2.1.13, 1.2.1.59 | Krad_2931 | -
MNXR3471_i: (S)-Malate:NADP+ oxidoreductase(oxaloacetate-decarboxylating) | CO(2) + pyruvate + NADPH <=> NADP(+) + (S)-malate | intracellular | 1.1.1.38, 1.1.1.39, 1.1.1.40, 4.1.1.3 | - | -
MNXR3464_i: (S)-malate:NAD+ oxidoreductase | H(+) + NADH(2-) + oxaloacetate <=> NAD(+) + (S)-malate | intracellular | 1.1.1.299, 1.1.1.37, 1.1.1.38 | MetaCyc_GI4N_998_MONOMER or MetaCyc_GI4N_1493_MONOMER | -
MNXR3470_i: (S)-malate:NAD+ oxidoreductase (decarboxylating) | NAD(+) + (S)-malate <=> NADH(2-) + CO(2) + pyruvate | intracellular | 1.1.1.38, 1.1.1.39, 1.1.1.40, 4.1.1.3 | - | -
MNXR4381_i: phosphate:oxaloacetate carboxy-lyase (adding phosphate;phosphoenolpyruvate-forming) | H(+) + oxaloacetate + phosphate <=> CO(2) + H2O + phosphoenolpyruvate | intracellular | 4.1.1.31 | Krad_3372 or Krad_3537 | -
MNXR4383_i: ATP:oxaloacetate carboxy-lyase (transphosphorylating;phosphoenolpyruvate-forming) | CO(2) + ADP + phosphoenolpyruvate <=> ATP + oxaloacetate | intracellular | 4.1.1.49 | Krad_3372 or Krad_3537 | -
MNXR32641_i: L-Aspartate:2-oxoglutarate aminotransferase | oxaloacetate + L-glutamate <=> 2-oxoglutarate + L-aspartate(1-) | intracellular | 2.6.1.1 | Krad_3601 or MetaCyc_GI4N_1563_MONOMER | -
MNXR32635_i: L-Alanine:2-oxoglutarate aminotransferase | pyruvate + L-glutamate <=> 2-oxoglutarate + L-alanine zwitterion | intracellular | 2.6.1.2 | Krad_3601 or Krad_4085 | -
MNXR39683_i: D-Fructose-1,6-bisphosphate 1-phosphohydrolase | H2O + D-fructofuranose 1,6-bisphosphate(4-) <=> beta-D-fructofuranose 6-phosphate(2-) + phosphate | intracellular | 3.1.3.11 | Krad_1119 or Krad_2483 or Krad_3234 or Krad_4274 or MetaCyc_GI4N_1112_MONOMER or MetaCyc_GI4N_4317_MONOMER | -
MNXR2186_i: Sedoheptulose 1,7-bisphosphate D-glyceraldehyde-3-phosphate-lyase | D-erythrose 4-phosphate(2-) + glycerone phosphate <=> sedoheptulose 1,7-bisphosphate(4-) | intracellular | 4.1.2.-, 4.1.2.13 | Krad_2157 or Krad_4124 | -
MNXR4189_i: ATP:3-phospho-D-glycerate 1-phosphotransferase | 3-phosphonato-D-glyceroyl phosphate(4-) + ADP <=> 3-phospho-D-glycerate + ATP | intracellular | 2.7.2.3 | Krad_2930 or MetaCyc_GI4N_3870_MONOMER | -